alpha-Linolenic acid metabolism in an organism or community that the file does not name
Subsystem of Bordetella_SEED_model (SystemsBioinformatics/pub-data), a genome-scale metabolic model of an organism or community that the file does not name. It holds 3 reactions and 3 genes.
The model file names no subsystems; reactions are grouped by the subsystem or pathway that their identifiers have in BiGG, VMH, KEGG or MetaCyc, so a group may be only a fragment of its pathway.

- NAD + 3-Hydroxy-OPC8-CoA ⇌ H+ + NADH + 3-Oxo-OPC8-CoA in the cytosol_0. R07890 (EC 1.1.1.211, 1.1.1.35), encoded by BP2038 or BP2770 or BP0669. PROTEIN_ASSOCIATION:(BP2038 or BP2770 or BP0669)
- NAD + 3-Hydroxy-OPC4-CoA ⇌ H+ + NADH + 3-Oxo-OPC4-CoA in the cytosol_0. R07898 (EC 1.1.1.211, 1.1.1.35), encoded by BP0669 or BP2770 or BP2038. PROTEIN_ASSOCIATION:(BP0669 or BP2770 or BP2038)
- NAD + 3-Hydroxy-OPC6-CoA ⇌ H+ + NADH + 3-Oxo-OPC6-CoA in the cytosol_0. R07894 (EC 1.1.1.211, 1.1.1.35), encoded by BP2770 or BP0669 or BP2038. PROTEIN_ASSOCIATION:(BP2770 or BP0669 or BP2038)